A KEGG organism pathway
Organism: Campylobacter jejuni subsp. jejuni 81116 (Prokaryotes > Bacteria > Campylobacterota > Campylobacter)
Derived from the reference map by orthology, which does not show that the pathway is active here.

Reactions:
- beta-Alanine => Pantothenate. ATP + (R)-Pantoate + beta-Alanine <=> AMP + Diphosphate + Pantothenate (R02473, EC 6.3.2.1). Catalysed by pantoate--beta-alanine ligase: panC (C8J_0274).
- L-Aspartate => beta-Alanine. L-Aspartate <=> beta-Alanine + CO2 (R00489, EC 4.1.1.11). Catalysed by aspartate 1-decarboxylase: panD (C8J_0273).

Name of this pathway: beta-Alanine metabolism - Campylobacter jejuni subsp. jejuni 81116
KEGG pathway cju00410
Class: Metabolism > Metabolism of other amino acids
